Pentose phosphate pathway in Haemophilus influenzae
Subsystem of 727.972 (emmamglass/PATHGENN), a genome-scale metabolic model of Haemophilus influenzae. It holds 16 reactions and 21 genes.
The model file names no subsystems; reactions are grouped by the subsystem or pathway that their identifiers have in BiGG, VMH, KEGG or MetaCyc, so a group may be only a fragment of its pathway.
Identifiers like mbj:KQ51_01759 are KEGG genes, often of other species, which seem to stand in for this genome's matching genes.

1. Ribokinase (rxn33469_c), EC 2.7.1.15
   D-Ribose + ATP ⇌ ribose-5-phosphate + ADP + H+  (cytosol)
   Genes: mbj:KQ51_01759 or hin:HI0505 or eclo:ENC_28190 or pvg:CRN77_11395

2. 5-phosphoribose pyrophosphorylase (rxn38273_c), EC 2.7.6.1
   ATP + ribose-5-phosphate ⇌ AMP + H+ + PRPP  (cytosol)
   Genes: hin:HI1609

3. 5-phosphoribose isomerase (rxn38284_c), EC 5.3.1.6
   ribose-5-phosphate ⇌ D-Ribulose5-phosphate  (cytosol)
   Genes: hie:R2846_0115 or pcay:FRD00_24375

4. Phosphogluconate Dehydrogenase (Decarboxylating) (rxn38009_c), EC 1.1.1.351, 1.1.1.44
   6-Phospho-D-gluconate + NADP ⇌ D-Ribulose5-phosphate + NADPH + CO2  (cytosol)
   Genes: mkr:MKOR_00050 or hin:HI0553

5. Erythrose-4-Phosphate Epimerase (rxn28146_c), EC 5.1.3.1
   D-Ribulose5-phosphate ⇌ D-Xylulose5-phosphate  (cytosol)
   Genes: hiu:HIB_06910

6. Transketolase (rxn34273_c), EC 2.2.1.1
   D-Xylulose5-phosphate + alpha-D-Ribose 5-phosphate ⇌ Glyceraldehyde3-phosphate + Sedoheptulose7-phosphate  (cytosol)
   Genes: haeg:NCTC8502_02049 or apv:Apar_0129

7. 2-Deoxy-D-Ribose-5-Phosphate Acetaldehyde-Lyase (D-Glyceraldehyde-3-Phosphate-Forming) (rxn00784_c), EC 4.1.2.4
   deoxyribose-5-phosphate ⇌ Acetaldehyde + Glyceraldehyde3-phosphate  (cytosol)
   Genes: tid:Thein_0176 or hiu:HIB_12750

8. 2-Dehydro-3-Deoxy-D-Gluconate-6-Phosphate D-Glyceraldehyde-3-Phosphate-Lyase (rxn03884_c), EC 4.1.2.-, 4.1.2.14
   2-Keto-3-deoxy-6-phosphogluconate ⇌ Pyruvate + Glyceraldehyde3-phosphate  (cytosol)
   Genes: hiz:R2866_0657

9. D-Fructose 6-phosphate:D-glyceraldehyde-3-phosphate glycolaldehyde transferase (rxn27536_c), EC 2.2.1.1
   D-Xylulose5-phosphate + D-Erythrose4-phosphate ⇌ Glyceraldehyde3-phosphate + 6-O-phosphonato-beta-D-fructofuranose  (cytosol)
   Genes: haeg:NCTC8502_02049 or apv:Apar_0129

10. Transaldolase (rxn33318_c), EC 2.2.1.2
   Glyceraldehyde3-phosphate + Sedoheptulose7-phosphate ⇌ D-fructose-6-phosphate + D-Erythrose4-phosphate  (cytosol)
   Genes: hin:HI1125

11. Deoxyribokinase (rxn01987_c), EC 2.7.1.15
   deoxyribose-5-phosphate + ADP + H+ ⇌ Thyminose + ATP  (cytosol)
   Genes: mbj:KQ51_01759 or hin:HI0505 or eclo:ENC_28190 or pvg:CRN77_11395

12. Phosphoglucomutase (rxn34262_c), EC 5.4.2.2, 5.4.2.7
   Ribose 1-phosphate ⇌ alpha-D-Ribose 5-phosphate  (cytosol)
   Genes: salx:SALLE_v1c03860

13. ATP:(R)-glycerate 2-phosphotransferase (rxn27876_c), EC 2.7.1.-, 2.7.1.165, 2.7.1.31
   Glycerate + ATP ⇌ 2-Phospho-D-glycerate + ADP + H+  (cytosol)
   Genes: hin:HI0091

14. 6-phosphoglucose dehydrogenase (rxn38115_c), EC 1.1.1.49
   beta-D-Glucose 6-phosphate + NADP ⇌ 6-phospho-D-glucono-1-5-lactone + NADPH + H+  (cytosol)
   Genes: hin:HI0558

15. 6-Phosphogluconolactonase (rxn19018_c), EC 3.1.1.31
   H2O + 6-phospho-D-glucono-1-5-lactone ⇌ H+ + 6-Phospho-D-gluconate  (cytosol)
   Genes: hiw:NTHI477_01667

16. ATP:2-dehydro-3-deoxy-D-gluconate 6-phosphotransferase (rxn15220_c), EC 2.7.1.45
   ATP + 2-keto-3-deoxygluconate ⇌ 2-Dehydro-3-deoxy-D-galactonate 6-phosphate + ADP + H+  (cytosol)
   Genes: hiw:NTHI477_01078